Aromatic Acid Breakdown in Methanosarcina acetivorans C2A
Subsystem of maranas_iVS941_09292015.sbml3 (dengxiao01/model_contorl), a genome-scale metabolic model of Methanosarcina acetivorans C2A. It holds 1 reaction.
The model file names no subsystems; reactions are grouped by the subsystem or pathway that their identifiers have in BiGG, VMH, KEGG or MetaCyc, so a group may be only a fragment of its pathway.

Boundary reactions, extracellular region, leaves the system: 2-phenylacetate.